peptidoglycan recycling II in an organism or community that the file does not name
Subsystem of ec042 (PaulineGHG/aucomana), a genome-scale metabolic model of an organism or community that the file does not name. It holds 5 reactions and 9 genes.

reaction | equation | compartment | EC | gene rule | PMID
RXN0-5225: probable N-acetylmuramoyl-L-alanine amidase | GlcNAc-1,6-anhMurNAc-L-Ala-γ-D-Glu-DAP-D-Ala + H2O => N-acetyl-β-D-glucosamine-1,6-anhydro-N-acetyl-β-D-muramate + L-alanyl-γ-D-glutamyl-meso-2,6-diaminopimeloyl-D-alanine | cytosol | - | (EC042_2643) or (EC042_0959) or (EC042_0109) or (EC042_3013) or (EC042_4642) | -
RXN0-5226: Beta-hexosaminidase | N-acetyl-β-D-glucosamine-1,6-anhydro-N-acetyl-β-D-muramate + H2O => 1,6-anhydro-N-acetyl-β-muramate + N-acetyl-β-D-glucosamine | cytosol | - | EC042_1177 | -
RXN0-4621: anhydro-N-acetylmuramic acid kinase | 1,6-anhydro-N-acetyl-β-muramate + ATP + H2O => H+ + N-acetyl-D-muramate 6-phosphate + ADP | cytosol | - | EC042_1809 | -
RXN0-5227: muramoyltetrapeptide carboxypeptidase | L-alanyl-γ-D-glutamyl-meso-2,6-diaminopimeloyl-D-alanine + H2O => L-alanyl-γ-D-glutamyl-meso-diaminopimelate + D-alanine | cytosol | - | EC042_1243 | -
RXN0-2361: murein peptide ligase | ATP + UDP-N-acetyl-α-D-muramate + L-alanyl-γ-D-glutamyl-meso-diaminopimelate => H+ + UDP-N-acetyl-α-D-muramoyl-L-alanyl-γ-D-glutamyl-meso-2,6-diaminopimelate + ADP + phosphate | cytosol | - | EC042_4711 | -

Genes: EC042_4711, EC042_1809, EC042_2643, EC042_0959, EC042_0109, EC042_3013, EC042_4642, EC042_1177, EC042_1243